Thiamine metabolism in Staphylococcus capitis QN1
Subsystem of AGORA 1.03 Staphylococcus capitis QN1, a genome-scale metabolic model of Staphylococcus capitis QN1. It holds 10 reactions and 10 genes.

1. Glycine oxidase (GLYO)
   Glycine + O2 => Hydrogen peroxide + Iminoglycine  (cytosol)
   Genes: g.25284.CDS.1716

2. GLYO1 (GLYO1i)
   Glycine + H2O + O2 => glyoxylate + Hydrogen peroxide + Ammonium  (cytosol)
   Genes: g.25284.CDS.1716

3. thiazole phosphate synthesis (THZPSN)
   ATP + L-cysteine + 1-deoxy-D-xylulose 5-phosphate + L-tyrosine => 4-Hydroxy-benzyl alcohol + 4-Methyl-5-(2-phosphoethyl)-thiazole + L-alanine + AMP + CO2 + H2O + H+ + Diphosphate  (cytosol)
   Genes: 1189311.3.peg.1316

4. thiamine-phosphate diphosphorylase (TMPPP), EC 2.5.1.3
   2-Methyl-4-amino-5-hydroxymethylpyrimidine diphosphate + 4-Methyl-5-(2-phosphoethyl)-thiazole + H+ => Diphosphate + Thiamin monophosphate  (cytosol)
   Genes: 1189311.3.peg.1319 or 1189311.3.peg.1700

5. thiamine-phosphate kinase (TMPK), EC 2.7.4.16
   ATP + Thiamin monophosphate => ADP + Thiamine diphosphate  (cytosol)
   Genes: g.25284.CDS.1877

6. Thiamin Pyrophosphokinase (Ec 2.7.6.2) (TMDPK)
   ATP + Thiamin => AMP + H+ + Thiamine diphosphate  (cytosol)
   Genes: g.25284.CDS.2191

7. thiaminase (TMN), EC 3.5.99.2
   H2O + Thiamin => 4-Amino-5-hydroxymethyl-2-methylpyrimidine + 4-Methyl-5-(2-hydroxyethyl)-thiazole + H+  (cytosol)
   Genes: g.25284.CDS.1613

8. hydroxymethylpyrimidine kinase (ATP) (HMPK1), EC 2.7.1.49
   4-Amino-5-hydroxymethyl-2-methylpyrimidine + ATP => 4-Amino-2-methyl-5-phosphomethylpyrimidine + ADP + H+  (cytosol)
   Genes: 1189311.3.peg.1698 or 1189311.3.peg.1880

9. phosphomethylpyrimidine kinase (PMPK), EC 2.7.4.7
   4-Amino-2-methyl-5-phosphomethylpyrimidine + ATP => 2-Methyl-4-amino-5-hydroxymethylpyrimidine diphosphate + ADP  (cytosol)
   Genes: 1189311.3.peg.1698 or 1189311.3.peg.1880

10. hydroxyethylthiazole kinase (HETZK), EC 2.7.1.50
   4-Methyl-5-(2-hydroxyethyl)-thiazole + ATP => 4-Methyl-5-(2-phosphoethyl)-thiazole + ADP + H+  (cytosol)
   Genes: g.25284.CDS.1003

Genes: g.25284.CDS.1716, g.25284.CDS.1003, 1189311.3.peg.1698, 1189311.3.peg.1880, 1189311.3.peg.1316, g.25284.CDS.2191, g.25284.CDS.1613, g.25284.CDS.1877, 1189311.3.peg.1319, 1189311.3.peg.1700